Folate Biosynthesis in Symbiobacterium thermophilum IAM 14863
Subsystem of Symbiobacterium_thermophilum_IAM_14863_SEED_model (yw595/SEED), a genome-scale metabolic model of Symbiobacterium thermophilum IAM 14863. It holds 17 reactions and 9 genes.

- H2O + dITP => PPi + dIMP in the cytosol. 2'-Deoxyinosine-5'-triphosphate pyrophosphohydrolase (EC 3.6.1.19), encoded by peg.3101.
- H2O + UTP => PPi + UMP in the cytosol. Uridine triphosphate pyrophosphohydrolase (EC 3.6.1.8), encoded by peg.3101.
- Dihydroneopterin <=> Glycolaldehyde + 6-hydroxymethyl dihydropterin in the cytosol. 2-Amino-4-hydroxy-6-(D-erythro-1,2,3-trihydroxypropyl)-7,8- (EC 4.1.2.25), encoded by peg.3058.
- ABEE + 6-hydroxymethyl dihydropterin <=> H2O + Dihydropteroate in the cytosol. 2-Amino-4-hydroxy-6-hydroxymethyl-7,8-dihydropteridine:4- (EC 2.5.1.15), encoded by peg.3059.
- ATP + L-Glutamate + Dihydropteroate => ADP + Phosphate + H+ + Dihydrofolate in the cytosol. 7,8-dihydropteroate:L-glutamate ligase (ADP-forming) (EC 6.3.2.17), encoded by peg.347.
- NADP + Tetrahydrofolate <=> NADPH + H+ + Dihydrofolate in the cytosol. 5,6,7,8-Tetrahydrofolate:NADP+ oxidoreductase (EC 1.5.1.3), encoded by peg.2987.
- NADP + Dihydrofolate <=> NADPH + H+ + Folate in the cytosol. Dihydrofolate:NADP+ oxidoreductase (EC 1.5.1.3), encoded by peg.2987.
- ATP + 6-hydroxymethyl dihydropterin <=> AMP + 2-Amino-4-hydroxy-6-hydroxymethyl-7-8-dihydropteridinediphosphate in the cytosol. ATP:2-amino-4-hydroxy-6-hydroxymethyl-7,8-dihydropteridine (EC 2.7.6.3), encoded by peg.3057.
- ABEE + 2-Amino-4-hydroxy-6-hydroxymethyl-7-8-dihydropteridinediphosphate => PPi + Dihydropteroate in the cytosol. 2-Amino-4-hydroxy-6-hydroxymethyl-7,8-dihydropteridine- (EC 2.5.1.15), encoded by peg.3059.
- H2O + dGTP => PPi + dGMP in the cytosol. 2'-Deoxyguanosine 5'-triphosphate pyrophosphohydrolase (EC 3.6.1.19), encoded by peg.3101.
- H2O + Glycine + 5-10-Methylenetetrahydrofolate <=> L-Serine + Tetrahydrofolate in the cytosol. 5,10-Methylenetetrahydrofolate:glycine hydroxymethyltransferase (EC 2.1.2.1), encoded by peg.1850.
- ATP + L-Glutamate + Tetrahydrofolate => ADP + Phosphate + H+ + THF-L-glutamate in the cytosol. Tetrahydrofolate:L-glutamate gamma-ligase (ADP-forming) (EC 6.3.2.17), encoded by peg.347.
- ATP + Formate + Tetrahydrofolate <=> ADP + Phosphate + 10-Formyltetrahydrofolate in the cytosol. Formate:tetrahydrofolate ligase (ADP-forming) (EC 3.5.4.9), encoded by peg.3060.
- H2O + XTP => PPi + XMP in the cytosol. XTP pyrophosphohydrolase (EC 3.6.1.19), encoded by peg.3101.
- NADP + 5-10-Methylenetetrahydrofolate <=> NADPH + 5-10-Methenyltetrahydrofolate in the cytosol. 5,10-methylenetetrahydrofolate:NADP+ oxidoreductase (EC 1.5.1.5), encoded by peg.1782.
- H2O + GTP => PPi + GMP in the cytosol. Guanosine 5'-triphosphate pyrophosphohydrolase (EC 3.6.1.8), encoded by peg.3101.
- H2O + ITP => PPi + IMP in the cytosol. Inosine 5'-triphosphate pyrophosphohydrolase (EC 3.6.1.8), encoded by peg.3101.

Genes: peg.3101, peg.3059, peg.3058, peg.1850, peg.1782, peg.347, peg.2987, peg.3057, peg.3060